Path2Models BMID000000141536: Glycerolipid metabolism
Organism: Thermoanaerobacter mathranii (strain DSM 11426 / CIP 108742 / A3)
9 reactions and 10 genes.
The model assigns no subsystems; reactions are grouped by the KEGG pathway of their KEGG reaction, so a group may be only a fragment of its pathway. Arrows are two-way because the pipeline did not curate directions.

- H(+) + 3-phospho-D-glycerate + ADP <=> D-glycerate + ATP in the intracellular. ATP:(R)-glycerate 3-phosphotransferase (EC 2.7.1.31), encoded by Tmath_1441.
- H(+) + ADP + glycerone phosphate <=> ATP + glycerone in the intracellular. ATP:glycerone phosphotransferase (EC 2.7.1.29), encoded by Tmath_1775 or Tmath_1776.
- 3-[alpha-D-galactosyl-(1->6)-beta-D-galactosyl]-1,2-diacyl-sn-glycerol + H2O <=> D-galactopyranose + 1,2-diacyl-3-beta-D-galactosyl-sn-glycerol in the intracellular. Digalactosyl-diacylglycerol galactohydrolase (EC 3.2.1.22), encoded by Tmath_1705.
- a 1,2-diacylglycerol-3-phosphate + CoA <=> 1-acyl-sn-glycerol 3-phosphate + acyl-CoA in the intracellular. acyl-CoA:1-acyl-sn-glycerol-3-phosphate 2-O-acyltransferase (EC 2.3.1.51), encoded by Tmath_1199 or Tmath_1869.
- CoA + 1-acyl-sn-glycerol 3-phosphate <=> acyl-CoA + sn-glycerol 3-phosphate(2-) in the intracellular. acyl-CoA:sn-glycerol-3-phosphate 1-O-acyltransferase (EC 2.3.1.15), encoded by Tmath_1334 or Tmath_1446.
- H(+) + sn-glycerol 3-phosphate(2-) + ADP <=> ATP + alditol in the intracellular. ATP:glycerol 3-phosphotransferase (EC 2.7.1.30), encoded by Tmath_1781.
- H2O + sn-glycerol 3-phosphate(2-) <=> alditol + phosphate in the intracellular. sn-glycerol-3-phosphate phosphohydrolase (EC 3.1.3.21), encoded by Tmath_1781.
- H(+) + a 1,2-diacylglycerol-3-phosphate + ADP <=> ATP + 1,2-diacyl-sn-glycerol in the intracellular. ATP:1,2-diacylglycerol 3-phosphotransferase (EC 2.7.1.107), encoded by Tmath_0964.
- 1,2-diacyl-sn-glycerol + phosphate <=> a 1,2-diacylglycerol-3-phosphate + H2O in the intracellular. 1,2-diacyl-sn-glycerol 3-phosphate phosphohydrolase (EC 3.1.3.4, 3.1.3.81), encoded by Tmath_0964.